AGORA2 Staphylococcus aureus subsp aureus 21195: Valine, leucine, and isoleucine metabolism
Organism: Staphylococcus aureus subsp aureus 21195
34 reactions and 26 genes.

reaction | equation | compartment | EC | gene rule | PMID
2MEBCOADH: (S)-2-methylbutanoyl-CoA:enzyme N6-(dihydrolipoyl)lysine S-(2-methylbutanoyl)transferase | 2-methylbutanoyl-CoA(4-) + dihydrolipoamide <=> S-(2-Methylbutanoyl)-dihydrolipoamide + CoA | cytosol | 2.3.1.168 | SA21195_RS08835 | -
3MEBCOADH: 3-methylbutanoyl-CoA:enzyme N6-(dihydrolipoyl)lysine | dihydrolipoamide + Isovaleryl-CoA <=> S-(2-Methylbutanoyl)-dihydrolipoamide + CoA | cytosol | 2.3.1.168 | SA21195_RS08835 | -
LPAMMBT2 | 2-Methyl-1-hydroxybutyl-TPP + lipoamide <=> S-(2-Methylbutanoyl)-dihydrolipoamide + Thiamine diphosphate | cytosol | 1.2.4.4 | SA21195_RS08845 and SA21195_RS08840 | -
3MOBDC2: Branched-chain alpha-keto acid dehydrogenase, E1 component, beta subunit (EC 1.2.4.4) | 3-methyl-2-oxobutanoate + H+ + Thiamine diphosphate => 2-Methyl-1-hydroxypropyl-TPP + CO2 | cytosol | 1.2.4.4 | SA21195_RS08840 and SA21195_RS08845 | -
LPAMMPT | 2-Methyl-1-hydroxypropyl-TPP + lipoamide <=> S-(2-Methylpropanoyl)-dihydrolipoamide + Thiamine diphosphate | cytosol | 1.2.4.4 | SA21195_RS08845 and SA21195_RS08840 | -
DHLCOALT: 2-methylpropanoyl-coa[c]:enzyme N6-(dihydrolipoyl)lysine | dihydrolipoamide + isobutyryl-CoA(4-) <=> S-(2-Methylpropanoyl)-dihydrolipoamide + CoA | cytosol | 2.3.1.168 | SA21195_RS08835 | -
3MOPDC2: 3 methyl 2 oxopentanoate decarboxylase | 3-methyl-2-oxopentanoate + H+ + Thiamine diphosphate => 2-Methyl-1-hydroxybutyl-TPP + CO2 | cytosol | 1.2.4.4 | SA21195_RS08840 and SA21195_RS08845 | -
4MOPDC2: 4-methyl-2-oxopentanoate decarboxylase | 4-methyl-2-oxopentanoate + H+ + Thiamine diphosphate => 3-Methyl-1-hydroxybutyl-TPP + CO2 | cytosol | 1.2.4.4 | SA21195_RS08840 and SA21195_RS08845 | -
LPAMMBT | 3-Methyl-1-hydroxybutyl-TPP + lipoamide <=> S-(3-Methylbutanoyl)-dihydrolipoamide + Thiamine diphosphate | cytosol | 1.2.4.4 | SA21195_RS08840 and SA21195_RS08845 | -
ACHBPL: (S)-2-Aceto-2-hydroxybutanoate pyruvate-lyase (carboxylating) | 2-Oxobutanoate + Hydroxy ethyl Thiamin diphosphate <=> (S)-2-Aceto-2-hydroxybutanoate + Thiamine diphosphate | cytosol | 2.2.1.6 | 904728.3.1111_6.peg or 904728.3.1112_7.peg | -
2AHBUTI: (S)-2-Aceto-2-hydroxybutanoate isomerase | (S)-2-Aceto-2-hydroxybutanoate <=> (R)-3-Hydroxy-3-methyl-2-oxopentanoate | cytosol | 1.1.1.86, 5.4.99.3 | SA21195_RS09695 | -
23DHMPO: (R)-2,3-Dihydroxy-3-methylpentanoate:NADP+ oxidoreductase | (R)-2,3-Dihydroxy-3-methylpentanoate + NADP+ <=> (R)-3-Hydroxy-3-methyl-2-oxopentanoate + H+ + NADPH | cytosol | 1.1.1.86 | SA21195_RS09695 | -
KARA2: ketol-acid reductoisomerase (2-Acetolactate) | (S)-2-Aceto-2-hydroxybutanoate + H+ + NADPH <=> (R)-2,3-Dihydroxy-3-methylpentanoate + NADP+ | cytosol | 1.1.1.86 | 904728.3.1113.peg | -
DHAD2: Dihydroxy-acid dehydratase (2,3-dihydroxy-3-methylpentanoate) | (R)-2,3-Dihydroxy-3-methylpentanoate => 3-methyl-2-oxopentanoate + H2O | cytosol | 4.2.1.9 | 904728.3.1110.peg | -
ILETA: Isoleucine Transaminase | 2-Oxoglutarate + L-isoleucine <=> 3-methyl-2-oxopentanoate + L-glutamate | cytosol | 2.6.1.42 | 904728.3.2358_18.peg | -
LEUTA: Leucine Transaminase | 2-Oxoglutarate + L-leucine <=> 4-methyl-2-oxopentanoate + L-glutamate | cytosol | 2.6.1.42, 2.6.1.6, 2.6.1.67 | 904728.3.2358_18.peg | -
VALTA: Valine Transaminase | 2-Oxoglutarate + L-valine <=> 3-methyl-2-oxobutanoate + L-glutamate | cytosol | 2.6.1.42, 2.6.1.6 | 904728.3.2358_18.peg | -
3MOBS: 3-methyl-2-oxobutanoate synthase | 3-Carboxy-3-hydroxy-4-methylpentanoate + CoA + H+ <=> 3-methyl-2-oxobutanoate + Acetyl-CoA + H2O | cytosol | 2.3.3.13, 4.1.3.12 | 904728.3.1114.peg | -
ACLS_a: pyruvatethiamin diphosphate acetaldehydetransferase | H+ + Pyruvate + Thiamine diphosphate => CO2 + Hydroxy ethyl Thiamin diphosphate | cytosol | 2.2.1.6 | SA21195_RS06895 or (SA21195_RS09690 and SA21195_RS09685) or SA21195_RS10205 or (SA21195_RS14575 and SA21195_RS14580) | -
ACLS_b: 2-Acetolactate pyruvate-lyase (carboxylating) | (S)-2-Acetolactate + Thiamine diphosphate <=> Hydroxy ethyl Thiamin diphosphate + Pyruvate | cytosol | 2.2.1.6 | 904728.3.1111_6.peg or 904728.3.1112_7.peg | -
LPAMS: Lipoamide synthase | S-Acetyldihydrolipoamide + Thiamine diphosphate => Hydroxy ethyl Thiamin diphosphate + lipoamide | cytosol | 1.2.4.1 | SA21195_RS14575 and SA21195_RS14580 | -
ACOAD20: (S)-2-methylbutanoyl-CoA:oxygen 2,3-oxidoreductase | 2 2-methylbutanoyl-CoA(4-) + O2 => 2 2-methylcrotonoyl-CoA(4-) + 2 H2O | cytosol | 1.3.8.1 | SA21195_RS10545 or SA21195_RS09735 | -
ACOADH2: acyl-CoA dehydrogenase (Isobutiryl-CoA) | 2 isobutyryl-CoA(4-) + O2 => 2 2-Methylprop-2-enoyl-CoA + 2 H2O | cytosol | 1.3.8.1 | SA21195_RS09735 or SA21195_RS10545 | -
DHAD1: dihydroxy-acid dehydratase (2,3-dihydroxy-3-methylbutanoate) | (R)-2,3-Dihydroxy-3-methylbutanoate => 3-methyl-2-oxobutanoate + H2O | cytosol | 4.2.1.9 | 904728.3.1110.peg | -
HIBD: 3 hydroxyisobutyrate dehydrogenase | 3-hydroxy-2-methylpropanoate + NAD+ => 2-methyl-3-oxopropanoate + H+ + NADH | cytosol | 1.1.1.31 | SA21195_RS10845 or SA21195_RS06725 | -
IPMD2: (2R,3S)-3-methylmalate:NAD+ oxidoreductase | D-erythro-3-Methylmalate + NAD+ => 2-Oxobutanoate + CO2 + NADH | cytosol | - | 904728.3.1115.peg | -
IPMDr: 3-isopropylmalate dehydrogenase (EC 1.1.1.85) | 3-Carboxy-2-hydroxy-4-methylpentanoate + NAD+ <=> 3-Carboxy-4-methyl-2-oxopentanoate + H+ + NADH | cytosol | 1.1.1.85 | 904728.3.1115.peg | -
OMCDC: 2-Oxo-4-methyl-3-carboxypentanoate decarboxylation | 3-Carboxy-4-methyl-2-oxopentanoate + H+ => 4-methyl-2-oxopentanoate + CO2 | cytosol | 1.1.1.85 | - | -
IPPMIa: 3-isopropylmalate dehydratase | 3-Carboxy-2-hydroxy-4-methylpentanoate <=> 2-Isopropylmaleate + H2O | cytosol | 4.2.1.33 | 904728.3.1116_15.peg or 904728.3.1117_16.peg | -
IPPMIb: 2-isopropylmalate hydratase | 2-Isopropylmaleate + H2O <=> 3-Carboxy-3-hydroxy-4-methylpentanoate | cytosol | 4.2.1.33 | 904728.3.1116_15.peg or 904728.3.1117_16.peg | -
KARA1: ketol-acid reductoisomerase (2,3-dihydroxy-3-methylbutanoate) | (R)-2,3-Dihydroxy-3-methylbutanoate + NADP+ <=> (S)-2-Acetolactate + H+ + NADPH | cytosol | 1.1.1.86 | 904728.3.1113.peg | -
ALACI: (S)-2-Acetolactate isomerase | (S)-2-Acetolactate <=> 2-Oxo-3-hydroxyisovalerate | cytosol | 5.4.99.3, 1.1.1.86 | 904728.3.1113.peg | -
KARA3: ketol-acid reductoisomerase (2,3-dihydroxy-3-methylbutanoate) | (R)-2,3-Dihydroxy-3-methylbutanoate + NADP+ <=> 2-Oxo-3-hydroxyisovalerate + H+ + NADPH | cytosol | 1.1.1.86 | 904728.3.1113.peg | -
MACCOAT: 2-Methylacetyl-CoA thiolase | 2-methylacetoacetyl-CoA(4-) + CoA => Acetyl-CoA + Propanoyl-CoA | cytosol | 2.3.1.16 | SA21195_RS06730 or SA21195_RS16845 or SA21195_RS07385 | -

Genes: SA21195_RS09695, SA21195_RS08835, SA21195_RS08840, SA21195_RS08845, 904728.3.1114.peg, 904728.3.1111_6.peg, 904728.3.1112_7.peg, SA21195_RS06895, SA21195_RS09690, SA21195_RS09685, SA21195_RS10205, SA21195_RS14575, SA21195_RS14580, SA21195_RS10545, SA21195_RS09735, 904728.3.1113.peg, 904728.3.1110.peg, SA21195_RS10845, SA21195_RS06725, 904728.3.2358_18.peg, 904728.3.1115.peg, 904728.3.1116_15.peg, 904728.3.1117_16.peg, SA21195_RS06730, SA21195_RS16845, SA21195_RS07385